AGORA2 Streptococcus agalactiae FSL S3 337: Glutathione metabolism
Organism: Streptococcus agalactiae FSL S3 337
5 reactions and 6 genes.

- L-cysteinylglycine + Water => L-cysteine + Glycine in the cytosol. Alanyl Aminopeptidase (Cys-Gly) (EC 3.4.11.1, 3.4.11.2, 3.4.11.23, 3.4.13.-, 3.4.13.18), encoded by (QOR44_RS04050 or SAG0037_RS115455) or SAG0037_RS120790.
- ATP + L-cysteine + L-glutamate => ADP + gamma-L-Glutamyl-L-cysteine + proton + hydrogenphosphate in the cytosol. Gamma-Glutamylcysteine Synthetase (EC 6.3.2.2), encoded by SAG0037_RS116660.
- ATP + gamma-L-Glutamyl-L-cysteine + Glycine => ADP + Reduced glutathione + proton + hydrogenphosphate in the cytosol. Glutathione Synthetase (EC 6.3.2.3), encoded by SAG0037_RS116660.
- 2 Reduced glutathione + Nicotinamide adenine dinucleotide phosphate <=> Oxidized glutathione + proton + Nicotinamide adenine dinucleotide phosphate - reduced in the cytosol. glutathione disulfide reductase (EC 1.8.1.7), encoded by SAG0037_RS116060.
- N1,N8-Bis(glutathionyl)spermidine + Hydroperoxide <=> Water + ROH + Trypanothione disulfide in the cytosol. trypanothione:hydroperoxide oxidoreductase, encoded by WP_000060540.1.

Genes: QOR44_RS04050, SAG0037_RS115455, SAG0037_RS120790, SAG0037_RS116660, SAG0037_RS116060, WP_000060540.1